pyrimidine deoxyribonucleosides degradation in an organism or community that the file does not name
Subsystem of Cecum.out.p_ctg.gfa.seq.fa.len.linear.fa.bin.510 (ParkinsonLab/ChickenGIT_modeling), a genome-scale metabolic model of an organism or community that the file does not name. It holds 9 reactions and 2 genes.

1. thymidine:phosphate deoxy-alpha-D-ribosyltransferase, EC 2.4.2.2, 2.4.2.4
   Phosphate + Thymidine ⇌ Thymine + deoxyribose-1-phosphate  (cytosol)
   Genes: sequence_2_20919_22118

2. Deoxyguanosine:orthophosphate ribosyltransferase, EC 2.4.2.2, 2.4.2.4
   Phosphate + Deoxyguanosine ⇌ Guanine + deoxyribose-1-phosphate  (cytosol)
   Genes: sequence_1_320706_321410 or sequence_2_20919_22118

3. deoxyuridine:orthophosphate 2-deoxy-D-ribosyltransferase, EC 2.4.2.2, 2.4.2.4
   Phosphate + Deoxyuridine ⇌ Uracil + deoxyribose-1-phosphate  (cytosol)
   Genes: sequence_1_320706_321410 or sequence_2_20919_22118

4. Uridine:phosphate alpha-D-ribosyltransferase, EC 2.4.2.2, 2.4.2.3
   Phosphate + Uridine ⇌ Uracil + Ribose 1-phosphate  (cytosol)
   Genes: sequence_2_20919_22118

5. Cytidine:orthophosphate alpha-D-ribosyltransferase, EC 2.4.2.3, 2.4.2.2
   Phosphate + Cytidine ⇌ Ribose 1-phosphate + Cytosine  (cytosol)
   Genes: sequence_2_20919_22118

6. Deoxyinosine:orthophosphate ribosyltransferase, EC 2.4.2.2, 2.4.2.4
   Phosphate + Deoxyinosine ⇌ deoxyribose-1-phosphate + HYXN  (cytosol)
   Genes: sequence_1_320706_321410 or sequence_2_20919_22118

7. 5-fluorodeoxyuridine:phosphate deoxy-alpha-D-ribosyltransferase, EC 2.4.2.2, 2.4.2.4
   deoxyribose-1-phosphate + 5-FU ⇌ Phosphate + Floxuridine  (cytosol)
   Genes: sequence_2_20919_22118

8. Pyrimidine-nucleoside:orthophosphate alpha-D-ribosyltransferase, EC 2.4.2.3, 2.4.2.2
   Phosphate + N-D-Ribosylpyrimidine → H+ + Ribose 1-phosphate + Pyrimidine  (cytosol)
   Genes: sequence_2_20919_22118

9. 5'-deoxy-5-fluorouridine:phosphate deoxy-alpha-D-ribosyltransferase, EC 2.4.2.2, 2.4.2.4
   Phosphate + Doxifluridine ⇌ 5-FU + 5-Deoxyribose-1-phosphate  (cytosol)
   Genes: sequence_2_20919_22118

Genes: sequence_2_20919_22118, sequence_1_320706_321410